Oxidative Phosphorylation in Limosilactobacillus reuteri
Subsystem of Lreu_final_refined (Lactobacillus_reuteri_MM41A_GEM), a genome-scale metabolic model of Limosilactobacillus reuteri. It holds 8 reactions and 15 genes.
The model file names no subsystems; reactions are grouped by the subsystem or pathway that their identifiers have in BiGG, VMH, KEGG or MetaCyc, so a group may be only a fragment of its pathway.

1. L-Lactate dehydrogenase (ubiquinone) (L_LACD2), EC 1.1.2.3
   L-Lactate + Ubiquinone-8 -> Pyruvate + Ubiquinol-8  (cytosol)
   Genes: (MBLCLPDI_00406 and b0308_missing and MBLCLPDI_00405) or b3605_missing
   MetaNetX MNXR101273

2. L-Lactate dehydrogenase (menaquinone) (L_LACD3), EC 1.1.2.3
   L-Lactate + Menaquinone 8 -> Menaquinol 8 + Pyruvate  (cytosol)
   Genes: (b0308_missing and MBLCLPDI_00406 and MBLCLPDI_00405) or b3605_missing
   MetaNetX MNXR101275

3. NADH dehydrogenase (menaquinone-8 & 0 protons) (NADH10)
   H+ + Menaquinone 8 + NADH -> Menaquinol 8 + NAD+  (cytosol)
   Genes: b0046_missing or MBLCLPDI_00559 or b3713_missing or b1004_missing
   Rhea 29244, 29243; MetaNetX MNXR101863

4. NADH dehydrogenase (ubiquinone-8 ) (NADH5)
   H+ + NADH + Ubiquinone-8 -> NAD+ + Ubiquinol-8  (cytosol)
   Genes: b3713_missing or MBLCLPDI_00559 or b0046_missing or b1004_missing
   Rhea 29109, 29107; MetaNetX MNXR101872

5. NADH dehydrogenase (demethylmenaquinone-8 & 0 protons) (NADH9)
   2-Demethylmenaquinone 8 + H+ + NADH -> 2-Demethylmenaquinol 8 + NAD+  (cytosol)
   Genes: b0046_missing or MBLCLPDI_00559 or b1004_missing or b3713_missing
   Rhea 30508, 30510; MetaNetX MNXR101876

6. Polyphosphate kinase (PPK)
   ATP + Phosphate -> ADP + Diphosphate  (cytosol)
   Genes: MBLCLPDI_00366

7. Polyphosphate kinase (PPK2)
   ATP + Diphosphate -> ADP + Inorganic triphosphate  (cytosol)
   Genes: MBLCLPDI_00366

8. Thioredoxin reductase (NADPH) (TRDR), EC 1.6.4.5, 1.8.1.9
   H+ + NADPH + Oxidized thioredoxin -> NADP+ + Reduced thioredoxin  (cytosol)
   Genes: ((MBLCLPDI_00407 or MBLCLPDI_01813) or ((MBLCLPDI_00407 and b3781_missing) or (b2582_missing and MBLCLPDI_00407))) or (MBLCLPDI_01198 or MBLCLPDI_01398 or MBLCLPDI_00407)
   KEGG R02016; MetaNetX MNXR104766